# Ascorbate and aldarate metabolism - Bacillus pumilus MTCC B6033
KEGG pathway bpum00053
Organism: Bacillus pumilus MTCC B6033 (Prokaryotes > Bacteria > Bacilli > Bacillus)
The steps and any description are KEGG's general ones. This genome's genes are matched to them by orthology.
Only part of this genome's gene assignments is listed here.
Class: Metabolism > Carbohydrate metabolism

Reactions
UDP-glucose => UDP-glucuronate. UDP-glucose + H2O + 2 NAD+ <=> UDP-glucuronate + 2 NADH + 2 H+ (R00286, EC 1.1.1.22). Catalysed by UDPglucose 6-dehydrogenase: BW16_17140, BW16_17465.
Ascorbate => L-Ascorbate 6-phosphate. Protein N(pi)-phospho-L-histidine + Ascorbate <=> Protein histidine + L-Ascorbate 6-phosphate (R07671, EC 2.7.1.194). Catalysed by ascorbate PTS system EIIB component: BW16_09645; ascorbate PTS system EIIC component: BW16_09640.
L-Ribulose 5-phosphate <=> D-Xylulose 5-phosphate (R05850, EC 5.1.3.4). Catalysed by L-ribulose-5-phosphate 4-epimerase: araD (BW16_12615).
D-Glucuronolactone <=> D-Glucarate. D-Glucuronolactone + NAD+ + 2 H2O <=> D-Glucarate + NADH + H+ (R02957, EC 1.2.1.3). Catalysed by aldehyde dehydrogenase (NAD+): BW16_09750, BW16_10190, BW16_18275.
2,5-Dioxopentanoate <=> 2-Oxoglutarate. 2,5-Dioxopentanoate + NADP+ + H2O <=> 2-Oxoglutarate + NADPH + H+ (R00264, EC 1.2.1.3). Catalysed by aldehyde dehydrogenase (NAD+): BW16_09750, BW16_10190, BW16_18275.
